856.21 (emmamglass/PATHGENN): phytyl diphosphate biosynthesis
Organism: Fusobacterium varium
3 reactions and 1 gene.
The model file names no subsystems; reactions are grouped by the subsystem or pathway that their identifiers have in BiGG, VMH, KEGG or MetaCyc, so a group may be only a fragment of its pathway.
The model names genes by KEGG entries, such as fva:FV113G1_19790. These are probably homologs, not this organism's own genes.

- NADPH + H+ + Geranylgeranyl diphosphate <-> Dihydrogeranylgeranyl diphosphate + NADP in the cytosol. RXN-7658 (EC 1.3.1.-), encoded by fva:FV113G1_19790.
- NADPH + H+ + Dihydrogeranylgeranyl diphosphate <-> NADP + Tetrahydrogeranylgeranyl diphosphate in the cytosol. RXN-7659 (EC 1.3.1.-), encoded by fva:FV113G1_19790.
- Tetrahydrogeranylgeranyl diphosphate + NADPH + H+ <-> Phytyl diphosphate + NADP in the cytosol. RXN-7660 (EC 1.3.1.-), encoded by fva:FV113G1_19790.